# Cardiolipin Biosynthesis CL(i-15:0/16:0/16:0/24:0) (PW237644)

Organism: Homo sapiens
Category: Metabolic

## Summary
Cardiolipin (CL) is an important component of the inner mitochondrial membrane where it constitutes about 20% of the total lipid composition. It is essential for the optimal function of numerous enzymes that are involved in mitochondrial energy metabolism (Wikipedia). Cardiolipin biosynthesis occurs mainly in the mitochondria, but there also exists an alternative synthesis route for CDP-diacylglycerol that takes place in the endoplasmic reticulum. This second route may supplement this pathway. All membrane-localized enzymes are coloured dark green in the image. First, dihydroxyacetone phosphate (or glycerone phosphate) from glycolysis is used by the cytosolic enzyme glycerol-3-phosphate dehydrogenase [NAD(+)] to synthesize sn-glycerol 3-phosphate. Second, the mitochondrial outer membrane enzyme glycerol-3-phosphate acyltransferase esterifies an acyl-group to the sn-1 position of sn-glycerol 3-phosphate to form 1-acyl-sn-glycerol 3-phosphate (lysophosphatidic acid or LPA). Third, the enzyme 1-acyl-sn-glycerol-3-phosphate acyltransferase converts LPA into phosphatidic acid (PA or 1,2-diacyl-sn-glycerol 3-phosphate) by esterifying an acyl-group to the sn-2 position of the glycerol backbone. PA is then transferred to the inner mitochondrial membrane to continue cardiolipin synthesis. Fourth, magnesium-dependent phosphatidate cytidylyltransferase catalyzes the conversion of PA into CDP-diacylglycerol. Fifth, CDP-diacylglycerol--glycerol-3-phosphate 3-phosphatidyltransferase synthesizes phosphatidylglycerophosphate (PGP). Sixth, phosphatidylglycerophosphatase and protein-tyrosine phosphatase dephosphorylates PGP to form phosphatidylglycerol (PG). Last, cardiolipin synthase catalyzes the synthesis of cardiolipin by transferring a phosphatidyl group from a second CDP-diacylglycerol to PG. It requires a divalent metal cation cofactor.

## Reactions among these elements
1. Dihydroxyacetone phosphate + NADH => Glycerol 3-phosphate + NAD; enzyme: Glycerol-3-phosphate dehydrogenase [NAD(+)], cytoplasmic (GPD1)
2. Isopentadecanoyl-CoA + Glycerol 3-phosphate => Coenzyme A + LysoPA(i-15:0/0:0); enzyme: Glycerol-3-phosphate acyltransferase

## Proteins
Glycerol-3-phosphate dehydrogenase [NAD(+)], cytoplasmic (GPD1, P21695); 1-Acyl-sn-glycerol-3-phosphate acyltransferase epsilon (AGPAT5, Q9NUQ2); Phosphatidate cytidylyltransferase 2 (CDS2, O95674); CDP-diacylglycerol--glycerol-3-phosphate 3-phosphatidyltransferase, mitochondrial (PGS1, Q32NB8); Phosphatidylglycerophosphatase and protein-tyrosine phosphatase 1 (PTPMT1, Q8WUK0); Cardiolipin synthase (CRLS1, Q9UJA2); Glycerol-3-phosphate acyltransferase

## Genes in the diagram
GPAM

## Metabolites
CDP-DG(16:0/24:0); Coenzyme A; Cytidine monophosphate; Cytidine triphosphate; Dihydroxyacetone phosphate; Glycerol 3-phosphate; Hydrogen Ion; Isopentadecanoyl-CoA; LysoPA(i-15:0/0:0); NAD; NADH; PA(i-15:0/16:0); PG(16:0/16:0); Phosphate; Pyrophosphate; Water

## References
PMID 16678169, PMID 21173190, PMID 22409430, PMID 16460752